One subsystem of Sphingomonas sp. Leaf34 (dtriadis/ModelSEEDpy), a genome-scale metabolic model of Sphingomonas sp. Leaf34: 10 reactions and 14 genes.
The model file names no subsystems; reactions are grouped by the subsystem or pathway that their identifiers have in BiGG, VMH, KEGG or MetaCyc, so a group may be only a fragment of its pathway.

1. (S)-Lactate:ferricytochrome-c 2-oxidoreductase, EC 1.1.2.3
   2 Cytochrome c3+ + L-Lactate -> Pyruvate + 2 H+ + 2 Cytochrome c2+  (cytosol)
   Genes: ASF00_RS07665

2. ATP:pyruvate,phosphate phosphotransferase, EC 2.7.9.1
   ATP + Phosphate + Pyruvate -> PPi + AMP + Phosphoenolpyruvate + 2 H+  (cytosol)
   Genes: ASF00_RS00880

3. phosphate:oxaloacetate carboxy-lyase (adding phosphate;phosphoenolpyruvate-forming), EC 4.1.1.31
   Phosphate + Oxaloacetate + H+ <-> H2O + CO2 + Phosphoenolpyruvate  (cytosol)
   Genes: ASF00_RS17375

4. (R)-Lactaldehyde:NAD+ oxidoreductase, EC 1.1.1.21, 1.1.1.78, 1.1.1.79
   NAD + D-Lactaldehyde <-> NADH + H+ + 2-Oxopropanal  (cytosol)
   Genes: ASF00_RS11675 or ASF00_RS11675

5. (R)-S-Lactoylglutathione methylglyoxal-lyase (isomerizing), EC 4.4.1.5
   (R)-S-Lactoylglutathione <-> GSH + 2-Oxopropanal  (cytosol)
   Genes: ASF00_RS15120

6. (R)-S-Lactoylglutathione hydrolase, EC 3.1.2.6
   H2O + (R)-S-Lactoylglutathione -> GSH + H+ + D-Lactate  (cytosol)
   Genes: ASF00_RS03300 or ASF00_RS08410 or ASF00_RS15125

7. (R)-Lactate:ferricytochrome-c 2-oxidoreductase, EC 1.1.2.4
   2 Cytochrome c3+ + D-Lactate -> Pyruvate + 2 H+ + 2 Cytochrome c2+  (cytosol)
   Genes: ASF00_RS07640

8. acetyl-CoA:glyoxylate C-acetyltransferase (thioester-hydrolysing, carboxymethyl-forming), EC 2.3.3.9, 4.1.3.2
   H2O + Acetyl-CoA + Glyoxalate -> CoA + H+ + L-Malate  (cytosol)
   Genes: ASF00_RS08565

9. (S)-Malate:(acceptor) oxidoreductase, EC 1.1.5.4
   FAD + H+ + L-Malate <-> Oxaloacetate + FADH2  (cytosol)
   Genes: ASF00_RS06955

10. (S)-Malate:NADP+ oxidoreductase(oxaloacetate-decarboxylating), EC 1.1.1.40
   NADP + L-Malate -> NADPH + CO2 + Pyruvate  (cytosol)
   Genes: ASF00_RS02740 or ASF00_RS03170 or ASF00_RS08285

Genes: ASF00_RS06955, ASF00_RS07640, ASF00_RS17375, ASF00_RS07665, ASF00_RS11675, ASF00_RS00880, ASF00_RS02740, ASF00_RS03170, ASF00_RS08285, ASF00_RS03300, ASF00_RS08410, ASF00_RS15125, ASF00_RS08565, ASF00_RS15120

Subsystem: Pyruvate metabolism